One subsystem of AGORA2 Actinobacillus pleuropneumoniae serovar 3 str JL03, a genome-scale metabolic model of Actinobacillus pleuropneumoniae serovar 3 str JL03, version 2.01: 303 reactions (part 2 of 2).

149. Hg2+ diffusion extracellular to periplasm
   Hg2+ [extracellular space] <-> Hg2+ [periplasm]

150. L-histidine diffusion extracellular to periplasm
   L-histidine [extracellular space] <-> L-histidine [periplasm]

151. L-histidine reversible transport via proton symport, periplasmatic
   H+ [periplasm] + L-histidine [periplasm] <-> H+ [cytosol] + L-histidine [cytosol]

152. Hypoxanthine diffusion extracellular to periplasm
   Hypoxanthine [extracellular space] <-> Hypoxanthine [periplasm]

153. Hypoxanthine Transport, periplasmatic
   Hypoxanthine [periplasm] <-> Hypoxanthine [cytosol]

154. proton diffusion extracellular to periplasm
   H+ [extracellular space] <-> H+ [periplasm]

155. L-isoleucine diffusion extracellular to periplasm
   L-isoleucine [extracellular space] <-> L-isoleucine [periplasm]

156. L-isoleucine reversible transport via proton symport, periplasmatic
   H+ [periplasm] + L-isoleucine [periplasm] <-> H+ [cytosol] + L-isoleucine [cytosol]

157. Transport of L-Isoleucine  via Sodium Symport, periplasmatic
   L-isoleucine [periplasm] + Sodium [periplasm] -> L-isoleucine [cytosol] + Sodium [cytosol]

158. Inosine diffusion extracellular to periplasm
   Inosine [extracellular space] <-> Inosine [periplasm]

159. inosine transport in via proton symport, irreversible, periplasmatic
   H+ [periplasm] + Inosine [periplasm] -> H+ [cytosol] + Inosine [cytosol]

160. potassium diffusion extracellular to periplasm
   potassium [extracellular space] <-> potassium [periplasm]

161. potassium transport via uniport reversible (facilitated diffusion), periplasmatic
   potassium [periplasm] <-> potassium [cytosol]

162. potassium proton antiporter irreversible, periplasmatic
   H+ [periplasm] + potassium [cytosol] -> H+ [cytosol] + potassium [periplasm]

163. Lactulose diffusion extracellular to periplasm
   Lactulose [extracellular space] <-> Lactulose [periplasm]

164. Lactulose transport via proton symport, periplasmatic
   H+ [periplasm] + Lactulose [periplasm] <-> H+ [cytosol] + Lactulose [cytosol]

165. D-lactate diffusion extracellular to periplasm
   D-lactate [extracellular space] <-> D-lactate [periplasm]

166. D-Lactate Transport via Proton Symport, periplasmatic
   H+ [periplasm] + D-lactate [periplasm] <-> H+ [cytosol] + D-lactate [cytosol]

167. L-lactate diffusion extracellular to periplasm
   L-lactate [extracellular space] <-> L-lactate [periplasm]

168. L-Lactate Reversible Transport via Proton Symport, periplasmatic
   H+ [periplasm] + L-lactate [periplasm] <-> H+ [cytosol] + L-lactate [cytosol]

169. L-leucine diffusion extracellular to periplasm
   L-leucine [extracellular space] <-> L-leucine [periplasm]

170. L-leucine reversible transport via proton symport, periplasmatic
   H+ [periplasm] + L-leucine [periplasm] <-> H+ [cytosol] + L-leucine [cytosol]

171. Transport of L-Leucine via Sodium Symport, periplasmatic
   L-leucine [periplasm] + Sodium [periplasm] -> L-leucine [cytosol] + Sodium [cytosol]

172. L-lysine diffusion extracellular to periplasm
   L-lysine [extracellular space] <-> L-lysine [periplasm]

173. L-lysine transport out via proton antiport reversible, periplasmatic
   H+ [periplasm] + L-lysine [cytosol] <-> H+ [cytosol] + L-lysine [periplasm]

174. Glycodeoxycholic Acid diffusion extracellular to periplasm
   Glycodeoxycholic Acid [extracellular space] <-> Glycodeoxycholic Acid [periplasm]

175. Maltohexaose diffusion extracellular to periplasm
   Maltohexaose [extracellular space] <-> Maltohexaose [periplasm]

176. maltohexaose transport via ABC system, periplasmatic
   ATP [cytosol] + H2O [cytosol] + Maltohexaose [periplasm] -> ADP [cytosol] + H+ [cytosol] + Maltohexaose [cytosol] + phosphate [cytosol]

177. maltotriose diffusion extracellular to periplasm
   maltotriose [extracellular space] <-> maltotriose [periplasm]

178. Maltotriose transport via ABC system, periplasmatic, EC 3.6.3
   ATP [cytosol] + H2O [cytosol] + maltotriose [periplasm] -> ADP [cytosol] + H+ [cytosol] + maltotriose [cytosol] + phosphate [cytosol]

179. Maltose diffusion extracellular to periplasm
   Maltose [extracellular space] <-> Maltose [periplasm]

180. maltose transport via ABC system, periplasmatic, EC 3.6.3.19
   ATP [cytosol] + H2O [cytosol] + Maltose [periplasm] -> ADP [cytosol] + H+ [cytosol] + Maltose [cytosol] + phosphate [cytosol]

181. maltose transport via PEP:Pyr PTS, periplasmatic
   Maltose [periplasm] + Phosphoenolpyruvate [cytosol] -> Maltose 6-phosphate [cytosol] + Pyruvate [cytosol]

182. (S)-malate(2-) diffusion extracellular to periplasm
   L-malate [extracellular space] <-> L-malate [periplasm]

183. na1[c]/malate symporter, periplasmatic
   L-malate [periplasm] + Sodium [periplasm] <-> L-malate [cytosol] + Sodium [cytosol]

184. L-malate reversible transport via proton symport, periplasmatic
   H+ [periplasm] + L-malate [periplasm] <-> H+ [cytosol] + L-malate [cytosol]

185. D-Mannose diffusion extracellular to periplasm
   D-Mannose [extracellular space] <-> D-Mannose [periplasm]

186. mannose transport via ABC transporter, periplasmatic
   ATP [cytosol] + H2O [cytosol] + D-Mannose [periplasm] -> ADP [cytosol] + H+ [cytosol] + D-Mannose [cytosol] + phosphate [cytosol]

187. D-mannose transport via PEP:Pyr PTS, periplasmatic
   D-Mannose [periplasm] + Phosphoenolpyruvate [cytosol] -> D-Mannose 6-phosphate [cytosol] + Pyruvate [cytosol]

188. methanol diffusion extracellular to periplasm
   methanol [extracellular space] <-> methanol [periplasm]

189. Methanol Diffusion, periplasmatic
   methanol [periplasm] <-> methanol [cytosol]

190. L-methionyl-L-alanine diffusion extracellular to periplasm
   L-methionyl-L-alanine [extracellular space] <-> L-methionyl-L-alanine [periplasm]

191. L-methionyl-L-alanine transport via ABC system, periplasmatic
   ATP [cytosol] + H2O [cytosol] + L-methionyl-L-alanine [periplasm] -> ADP [cytosol] + H+ [cytosol] + L-methionyl-L-alanine [cytosol] + phosphate [cytosol]

192. L-methionine-R-sulfoxide diffusion extracellular to periplasm
   L-methionine-R-sulfoxide [extracellular space] <-> L-methionine-R-sulfoxide [periplasm]

193. L-methionine R-oxide transport via ABC system, periplasmatic
   ATP [cytosol] + H2O [cytosol] + L-methionine-R-sulfoxide [periplasm] -> ADP [cytosol] + H+ [cytosol] + L-methionine-R-sulfoxide [cytosol] + phosphate [cytosol]

194. L-Methionine Sulfoxide diffusion extracellular to periplasm
   L-Methionine Sulfoxide [extracellular space] <-> L-Methionine Sulfoxide [periplasm]

195. L-methionine S-oxide transport via ABC system, periplasmatic
   ATP [cytosol] + H2O [cytosol] + L-Methionine Sulfoxide [periplasm] -> ADP [cytosol] + H+ [cytosol] + L-Methionine Sulfoxide [cytosol] + phosphate [cytosol]

196. D-Methionine diffusion extracellular to periplasm
   D-Methionine [extracellular space] <-> D-Methionine [periplasm]

197. D-methionine transport via ABC system, periplasmatic
   ATP [cytosol] + H2O [cytosol] + D-Methionine [periplasm] -> ADP [cytosol] + H+ [cytosol] + D-Methionine [cytosol] + phosphate [cytosol]

198. L-methionine diffusion extracellular to periplasm
   L-methionine [extracellular space] <-> L-methionine [periplasm]

199. L-methionine transport via ABC system, periplasmatic
   ATP [cytosol] + H2O [cytosol] + L-methionine [periplasm] -> ADP [cytosol] + H+ [cytosol] + L-methionine [cytosol] + phosphate [cytosol]

200. magnesium diffusion extracellular to periplasm
   magnesium [extracellular space] <-> magnesium [periplasm]

201. magnesium transport via ABC system, periplasmatic
   ATP [cytosol] + H2O [cytosol] + magnesium [periplasm] -> ADP [cytosol] + H+ [cytosol] + magnesium [cytosol] + phosphate [cytosol]

202. magnesium transport in/out via permease (no H+), periplasmatic
   magnesium [cytosol] <-> magnesium [periplasm]

203. Menaquinone Secretion/ Uptake (Menaquinone 8), periplasmatic
   Menaquinone 8 [cytosol] <-> Menaquinone 8 [periplasm]

204. Menaquinone 8 diffusion extracellular to periplasm
   Menaquinone 8 [extracellular space] <-> Menaquinone 8 [periplasm]

205. Mn2+ diffusion extracellular to periplasm
   Mn2+ [extracellular space] <-> Mn2+ [periplasm]

206. manganese transport via ABC system, periplasmatic
   ATP [cytosol] + H2O [cytosol] + Mn2+ [periplasm] -> ADP [cytosol] + H+ [cytosol] + Mn2+ [cytosol] + phosphate [cytosol]

207. D-Mannitol diffusion extracellular to periplasm
   D-Mannitol [extracellular space] <-> D-Mannitol [periplasm]

208. mannitol transport via PEP:Pyr PTS, periplasmatic
   D-Mannitol [periplasm] + Phosphoenolpyruvate [cytosol] -> D-Mannitol 1-phosphate [cytosol] + Pyruvate [cytosol]

209. Sodium diffusion extracellular to periplasm
   Sodium [extracellular space] <-> Sodium [periplasm]

210. Nicotinate diffusion extracellular to periplasm
   Nicotinate [extracellular space] <-> Nicotinate [periplasm]

211. sodium transport out via proton antiport, periplasmatic
   H+ [periplasm] + Sodium [cytosol] -> H+ [cytosol] + Sodium [periplasm]

212. Nicotinamide diffusion extracellular to periplasm
   Nicotinamide [extracellular space] <-> Nicotinamide [periplasm]

213. Nicotinamide transport via ABC system, periplasmatic
   ATP [cytosol] + H2O [cytosol] + Nicotinamide [periplasm] -> ADP [cytosol] + H+ [cytosol] + Nicotinamide [cytosol] + phosphate [cytosol]

214. Nitrosochloramphenicol diffusion extracellular to periplasm
   Nitrosochloramphenicol [extracellular space] <-> Nitrosochloramphenicol [periplasm]

215. Nitrosochloramphenicol transport, reversible, hypothetical reaction, periplasmatic
   Nitrosochloramphenicol [periplasm] <-> Nitrosochloramphenicol [cytosol]

216. Transport of Ammonium ion, periplasmatic
   Ammonium [periplasm] <-> Ammonium [cytosol]

217. Ammonium diffusion extracellular to periplasm
   Ammonium [extracellular space] <-> Ammonium [periplasm]

218. NMN diffusion extracellular to periplasm
   NMN [extracellular space] <-> NMN [periplasm]

219. NMN permease, periplasmatic
   NMN [periplasm] -> NMN [cytosol]

220. Nitrite diffusion extracellular to periplasm
   Nitrite [extracellular space] <-> Nitrite [periplasm]

221. Nitrate diffusion extracellular to periplasm
   Nitrate [extracellular space] <-> Nitrate [periplasm]

222. Nitrazepam, Benzalin, Neozepam diffusion extracellular to periplasm
   Nitrazepam, Benzalin, Neozepam [extracellular space] <-> Nitrazepam, Benzalin, Neozepam [periplasm]

223. Nitrazepam transport, reversible, hypothetical reaction, periplasmatic
   Nitrazepam, Benzalin, Neozepam [periplasm] <-> Nitrazepam, Benzalin, Neozepam [cytosol]

224. O2 transport in via diffusion, periplasmatic
   O2 [periplasm] -> O2 [cytosol]

225. O2 diffusion extracellular to periplasm
   O2 [extracellular space] <-> O2 [periplasm]

226. octadecanoate (n-C18:0) diffusion extracellular to periplasm
   octadecanoate (n-C18:0) [extracellular space] <-> octadecanoate (n-C18:0) [periplasm]

227. Octadecanoate transport via proton symport, periplasmatic
   H+ [periplasm] + octadecanoate (n-C18:0) [periplasm] -> H+ [cytosol] + octadecanoate (n-C18:0) [cytosol]

228. Lead diffusion extracellular to periplasm
   Lead [extracellular space] <-> Lead [periplasm]

229. Lead (Pb+2) ABC transporter, periplasmatic
   ATP [cytosol] + H2O [cytosol] + Lead [cytosol] -> ADP [cytosol] + H+ [cytosol] + Lead [periplasm] + phosphate [cytosol]

230. p-Cresol diffusion extracellular to periplasm
   p-Cresol [extracellular space] <-> p-Cresol [periplasm]

231. p-cresol transport via proton symport, periplasmatic
   H+ [periplasm] + p-Cresol [periplasm] <-> H+ [cytosol] + p-Cresol [cytosol]

232. Protoheme diffusion extracellular to periplasm
   Protoheme [extracellular space] <-> Protoheme [periplasm]

233. Heme transport via ABC system, periplasmatic
   ATP [cytosol] + H2O [cytosol] + Protoheme [periplasm] -> ADP [cytosol] + H+ [cytosol] + Protoheme [cytosol] + phosphate [cytosol]

234. L-phenylalanine diffusion extracellular to periplasm
   L-phenylalanine [extracellular space] <-> L-phenylalanine [periplasm]

235. L-phenylalanine reversible transport via proton symport, periplasmatic
   H+ [periplasm] + L-phenylalanine [periplasm] <-> H+ [cytosol] + L-phenylalanine [cytosol]

236. Pimelate diffusion extracellular to periplasm
   Pimelate [extracellular space] <-> Pimelate [periplasm]

237. pimelate transport via diffusion, reversible, periplasmatic
   Pimelate [periplasm] <-> Pimelate [cytosol]

238. phosphate transport via ABC system, periplasmatic
   ATP [cytosol] + H2O [cytosol] + phosphate [periplasm] -> ADP [cytosol] + H+ [cytosol] + 2 phosphate [cytosol]

239. Transport of Orthophosphate, periplasmatic
   H+ [periplasm] + phosphate [periplasm] <-> H+ [cytosol] + phosphate [cytosol]

240. hydrogenphosphate diffusion extracellular to periplasm
   phosphate [extracellular space] <-> phosphate [periplasm]

241. (R)-Pantothenate diffusion extracellular to periplasm
   (R)-Pantothenate [extracellular space] <-> (R)-Pantothenate [periplasm]

242. Pantothenate sodium symporter, periplasmatic
   Sodium [periplasm] + (R)-Pantothenate [periplasm] -> Sodium [cytosol] + (R)-Pantothenate [cytosol]

243. Diphosphate exporter, periplasmatic
   Diphosphate [cytosol] -> Diphosphate [periplasm]

244. Diphosphate diffusion extracellular to periplasm
   Diphosphate [extracellular space] <-> Diphosphate [periplasm]

245. Phenylpropanoate diffusion extracellular to periplasm
   Phenylpropanoate [extracellular space] <-> Phenylpropanoate [periplasm]

246. 3-phenylpropionate transport via proton symport, reversible, periplasmatic
   H+ [periplasm] + Phenylpropanoate [periplasm] <-> H+ [cytosol] + Phenylpropanoate [cytosol]

247. L-proline diffusion extracellular to periplasm
   L-proline [extracellular space] <-> L-proline [periplasm]

248. proline transporter, periplasmatic
   Sodium [periplasm] + L-proline [periplasm] <-> Sodium [cytosol] + L-proline [cytosol]

249. Putrescine diffusion extracellular to periplasm
   Putrescine [extracellular space] <-> Putrescine [periplasm]

250. Putrescine-ABC transport, periplasmatic, EC 3.6.3.31
   ATP [cytosol] + H2O [cytosol] + Putrescine [periplasm] -> ADP [cytosol] + H+ [cytosol] + phosphate [cytosol] + Putrescine [cytosol]

251. D-ribose diffusion extracellular to periplasm
   D-ribose [extracellular space] <-> D-ribose [periplasm]

252. D-ribose transport via ABC system, periplasmatic, EC 3.6.3.17
   ATP [cytosol] + H2O [cytosol] + D-ribose [periplasm] -> ADP [cytosol] + H+ [cytosol] + phosphate [cytosol] + D-ribose [cytosol]

253. D-ribose transport out via ABC system, periplasmatic
   ATP [cytosol] + H2O [cytosol] + D-ribose [cytosol] -> ADP [cytosol] + H+ [cytosol] + phosphate [cytosol] + D-ribose [periplasm]

254. Salicin diffusion extracellular to periplasm
   Salicin [extracellular space] <-> Salicin [periplasm]

255. salicin transport via PEP:Pyr PTS, periplasmatic
   Phosphoenolpyruvate [cytosol] + Salicin [periplasm] -> Pyruvate [cytosol] + Salicin 6-phosphate [cytosol]

256. D-glucitol diffusion extracellular to periplasm
   D-glucitol [extracellular space] <-> D-glucitol [periplasm]

257. D sorbitol transport via PEPPyr PTS, periplasmatic
   Phosphoenolpyruvate [cytosol] + D-glucitol [periplasm] -> Pyruvate [cytosol] + D-Sorbitol 6-phosphate [cytosol]

258. L-serine diffusion extracellular to periplasm
   L-serine [extracellular space] <-> L-serine [periplasm]

259. Major Facilitator (Mfs) Tcdb:2.A.18.8.1, periplasmatic
   H+ [periplasm] + L-serine [periplasm] -> H+ [cytosol] + L-serine [cytosol]

260. Major Facilitator (Mfs) Tcdb:2.A.1.44.1, periplasmatic
   L-serine [periplasm] <-> L-serine [cytosol]

261. Siroheme diffusion extracellular to periplasm
   Siroheme [extracellular space] <-> Siroheme [periplasm]

262. Siroheme transport via ABC system, periplasmatic
   ATP [cytosol] + H2O [cytosol] + Siroheme [periplasm] -> ADP [cytosol] + H+ [cytosol] + phosphate [cytosol] + Siroheme [cytosol]

263. sulfate diffusion extracellular to periplasm
   sulfate [extracellular space] <-> sulfate [periplasm]

264. sulfate transport via ABC system, periplasmatic, EC 3.6.3.25
   ATP [cytosol] + H2O [cytosol] + sulfate [periplasm] -> ADP [cytosol] + H+ [cytosol] + phosphate [cytosol] + sulfate [cytosol]

265. Spermidine diffusion extracellular to periplasm
   Spermidine [extracellular space] <-> Spermidine [periplasm]

266. spermidine transport via ABC system, periplasmatic, EC 3.6.3.31
   ATP [cytosol] + H2O [cytosol] + Spermidine [periplasm] -> ADP [cytosol] + H+ [cytosol] + phosphate [cytosol] + Spermidine [cytosol]

267. Succinate diffusion extracellular to periplasm
   Succinate [extracellular space] <-> Succinate [periplasm]

268. succinate transport via proton symport, periplasmatic
   H+ [periplasm] + Succinate [periplasm] <-> H+ [cytosol] + Succinate [cytosol]

269. Sucrose diffusion extracellular to periplasm
   Sucrose [extracellular space] <-> Sucrose [periplasm]

270. sucrose transport via PEP:Pyr PTS, periplasmatic
   Phosphoenolpyruvate [cytosol] + Sucrose [periplasm] -> Pyruvate [cytosol] + Sucrose 6-phosphate [cytosol]

271. Taurine diffusion extracellular to periplasm
   Taurine [extracellular space] <-> Taurine [periplasm]

272. Taurocholate diffusion extracellular to periplasm
   taurocholate [extracellular space] <-> taurocholate [periplasm]

273. taurochenodeoxycholate diffusion extracellular to periplasm
   taurochenodeoxycholate [extracellular space] <-> taurochenodeoxycholate [periplasm]

274. Taurodeoxycholic acid diffusion extracellular to periplasm
   Taurodeoxycholic acid [extracellular space] <-> Taurodeoxycholic acid [periplasm]

275. Thiamin diffusion extracellular to periplasm
   Thiamin [extracellular space] <-> Thiamin [periplasm]

276. thiamine transport via ABC system, periplasmatic
   ATP [cytosol] + H2O [cytosol] + Thiamin [periplasm] -> ADP [cytosol] + H+ [cytosol] + phosphate [cytosol] + Thiamin [cytosol]

277. L-threonine diffusion extracellular to periplasm
   L-threonine [extracellular space] <-> L-threonine [periplasm]

278. L-threonine reversible transport via proton symport, periplasmatic
   H+ [periplasm] + L-threonine [periplasm] <-> H+ [cytosol] + L-threonine [cytosol]

279. Trimethylamine N-oxide diffusion extracellular to periplasm
   Trimethylamine N-oxide [extracellular space] <-> Trimethylamine N-oxide [periplasm]

280. trimethylamine diffusion extracellular to periplasm
   trimethylamine [extracellular space] <-> trimethylamine [periplasm]

281. Trehalose diffusion extracellular to periplasm
   Trehalose [extracellular space] <-> Trehalose [periplasm]

282. trehalose transport via PEP:Pyr PTS, periplasmatic, EC 2.7.1.69
   Phosphoenolpyruvate [cytosol] + Trehalose [periplasm] -> Pyruvate [cytosol] + alpha,alpha-Trehalose 6-phosphate [cytosol]

283. L-tryptophan diffusion extracellular to periplasm
   L-tryptophan [extracellular space] <-> L-tryptophan [periplasm]

284. L-tryptophan reversible transport via proton symport, periplasmatic
   H+ [periplasm] + L-tryptophan [periplasm] <-> H+ [cytosol] + L-tryptophan [cytosol]

285. thiosulfate(2-) diffusion extracellular to periplasm
   thiosulfate(2-) [extracellular space] <-> thiosulfate(2-) [periplasm]

286. thiosulfate transport via ABC system, periplasmatic, EC 3.6.3.25
   ATP [cytosol] + H2O [cytosol] + thiosulfate(2-) [periplasm] -> ADP [cytosol] + H+ [cytosol] + phosphate [cytosol] + thiosulfate(2-) [cytosol]

287. tetradecanoate (n-C14:0) diffusion extracellular to periplasm
   tetradecanoate (n-C14:0) [extracellular space] <-> tetradecanoate (n-C14:0) [periplasm]

288. Tetradecanoate transport via proton symport, periplasmatic
   H+ [periplasm] + tetradecanoate (n-C14:0) [periplasm] -> H+ [cytosol] + tetradecanoate (n-C14:0) [cytosol]

289. L-tyrosine diffusion extracellular to periplasm
   L-tyrosine [extracellular space] <-> L-tyrosine [periplasm]

290. L-tyrosine reversible transport via proton symport, periplasmatic
   H+ [periplasm] + L-tyrosine [periplasm] <-> H+ [cytosol] + L-tyrosine [cytosol]

291. uracil diffusion extracellular to periplasm
   uracil [extracellular space] <-> uracil [periplasm]

292. uracil transport in via proton symport, periplasmatic
   H+ [periplasm] + uracil [periplasm] -> H+ [cytosol] + uracil [cytosol]

293. Urea diffusion extracellular to periplasm
   Urea [extracellular space] <-> Urea [periplasm]

294. Urea Transport via Facilitate Diffusion, periplasmatic
   Urea [periplasm] <-> Urea [cytosol]

295. L-valine diffusion extracellular to periplasm
   L-valine [extracellular space] <-> L-valine [periplasm]

296. L-valine reversible transport via proton symport, periplasmatic
   H+ [periplasm] + L-valine [periplasm] <-> H+ [cytosol] + L-valine [cytosol]

297. L-Valine Transport in via Sodium Symport, periplasmatic
   Sodium [periplasm] + L-valine [periplasm] -> Sodium [cytosol] + L-valine [cytosol]

298. Xanthine diffusion extracellular to periplasm
   Xanthine [extracellular space] <-> Xanthine [periplasm]

299. xanthine transport in via proton symport, periplasmatic
   H+ [periplasm] + Xanthine [periplasm] -> H+ [cytosol] + Xanthine [cytosol]

300. aldehydo-D-xylose diffusion extracellular to periplasm
   aldehydo-D-xylose [extracellular space] <-> aldehydo-D-xylose [periplasm]

301. D-xylose transport via ABC system, periplasmatic
   ATP [cytosol] + H2O [cytosol] + aldehydo-D-xylose [periplasm] -> ADP [cytosol] + H+ [cytosol] + phosphate [cytosol] + aldehydo-D-xylose [cytosol]

302. Zinc diffusion extracellular to periplasm
   Zinc [extracellular space] <-> Zinc [periplasm]

303. zinc transport via ABC system, periplasmatic, EC 3.6.3.5
   ATP [cytosol] + H2O [cytosol] + Zinc [periplasm] -> ADP [cytosol] + H+ [cytosol] + phosphate [cytosol] + Zinc [cytosol]

Subsystem: Transport, periplasmatic